Nucleotide Salvage Pathway in an organism or community that the file does not name
Subsystem of 1174 (emmaatlls/git_repository_emma), a genome-scale metabolic model of an organism or community that the file does not name. It holds 91 reactions and 83 genes.
The model file names no subsystems; reactions are grouped by the subsystem or pathway that their identifiers have in BiGG, VMH, KEGG or MetaCyc, so a group may be only a fragment of its pathway.

- 3 CMP + H2O -> Cytidine + Phosphate in the periplasm. 3'-nucleotidase (CMP) (periplasm) (EC 3.1.3.6), encoded by CMLODL_02093.
- 3 AMP + H2O -> Adenosine + Phosphate in the periplasm. 3'-nucleotidase (AMP) (periplasm) (EC 3.1.3.6), encoded by CMLODL_02093.
- AMP + ATP <-> 2 ADP in the cytosol. Adenylate kinase (EC 2.7.4.3), encoded by CMLODL_02830.
- AMP + GTP <-> ADP + GDP in the cytosol. Adentylate kinase (GTP) (EC 2.7.4.10, 2.7.4.4), encoded by CMLODL_02830.
- ATP -> CAMP + Diphosphate in the cytosol. Adenylate cyclase (EC 4.6.1.1), encoded by CMLODL_00813 or CMLODL_02219 or CMLODL_02562 or CMLODL_02643 or CMLODL_05224.
- CAMP + H2O -> AMP + H+ in the cytosol. 3',5'-cyclic-nucleotide phosphodiesterase (EC 3.1.4.17, 3.1.4.53), encoded by CMLODL_05021.
- ADPribose + H2O -> AMP + 2 H+ + Alpha-D-Ribose 5-phosphate in the cytosol. ADPribose diphosphatase (EC 3.6.1.13), encoded by CMLODL_03355.
- AMP + H2O -> Adenine + Alpha-D-Ribose 5-phosphate in the cytosol. AMP nucleosidase (EC 3.2.2.4), encoded by CMLODL_04428.
- Adenine + 5-Phospho-alpha-D-ribose 1-diphosphate -> AMP + Diphosphate in the cytosol. Adenine phosphoribosyltransferase (EC 2.4.2.7, 2.4.2.8), encoded by CMLODL_05285.
- 2 ATP + H+ -> P1,P4-Bis(5'-adenosyl) tetraphosphate + Diphosphate in the cytosol. Ap4A synthetase (EC 2.7.7), encoded by CMLODL_03988 or CMLODL_04171.
- P1,P4-Bis(5'-adenosyl) tetraphosphate + H2O -> 2 ADP + 2 H+ in the cytosol. Ap4A hydrolase (EC 3.6.1.41), encoded by CMLODL_01250.
- ATP + H2O + H+ -> ITP + Ammonium in the cytosol. ATP amine hydrolysis (spontaneous) (EC 3.5.4.17, 3.5.4.18), spontaneous (no gene).
- AMP + ITP <-> ADP + IDP in the cytosol. Adentylate kinase (ITP), encoded by CMLODL_02830.
- H2O + ITP -> H+ + IDP + Phosphate in the cytosol. Nucleoside-triphosphatase (ITP) (EC 3.6.1.5), encoded by CMLODL_01470.
- H2O + ITP -> H+ + IMP + Diphosphate in the cytosol. Nucleoside triphosphate pyrophosphorylase (itp) (EC 3.6.1.-, 3.6.1.8, 3.6.1.9), encoded by CMLODL_03956.
- H2O + IMP -> Inosine + Phosphate in the cytosol. 5'-nucleotidase (IMP) (EC 3.1.3.5, 3.1.3.99), encoded by CMLODL_02093.
- Inosine + Phosphate <-> Hypoxanthine + Alpha-D-Ribose 1-phosphate in the cytosol. Purine-nucleoside phosphorylase (Inosine) (EC 2.4.2.1, 2.4.2.15), no gene assigned.
- H2O + Hypoxanthine + NAD+ -> H+ + NADH + Xanthine in the cytosol. Hypoxanthine dehydrogenase (EC 1.17.1.4), encoded by CMLODL_01716 or CMLODL_03329 or CMLODL_03331 or CMLODL_05173 or (CMLODL_01224 and CMLODL_01225) or (CMLODL_05173 and CMLODL_05174).
- Phosphate + Xanthosine <-> Alpha-D-Ribose 1-phosphate + Xanthine in the cytosol. Purine-nucleoside phosphorylase (Xanthosine) (EC 2.4.2.-, 2.4.2.1), no gene assigned.
- Phosphate + Uridine <-> Alpha-D-Ribose 1-phosphate + Uracil in the cytosol. Pyrimidine-nucleoside phosphorylase (uracil) (EC 2.4.2.2, 2.4.2.3), no gene assigned.
- 5-Phospho-alpha-D-ribose 1-diphosphate + Uracil -> Diphosphate + UMP in the cytosol. Uracil phosphoribosyltransferase (EC 2.4.2.9), encoded by CMLODL_00805 or CMLODL_01192 or CMLODL_04147.
- H2O + UMP -> Phosphate + Uridine in the cytosol. 5'-nucleotidase (UMP) (EC 3.1.3.5), encoded by CMLODL_02093.
- ATP + UMP <-> ADP + UDP in the cytosol. UMP kinase (EC 2.7.4.14, 2.7.4.22, 2.7.4.4), encoded by CMLODL_03021.
- H2O + NAD+ + Xanthine -> H+ + NADH + Urate in the cytosol. Xanthine dehydrogenase (EC 1.17.1.4), encoded by CMLODL_01716 or CMLODL_03111 or CMLODL_03331 or (CMLODL_01224 and CMLODL_01225) or (CMLODL_05173 and CMLODL_05174).
- 5-Phospho-alpha-D-ribose 1-diphosphate + Xanthine -> Diphosphate + Xanthosine 5'-phosphate in the cytosol. Xanthine phosphoribosyltransferase (EC 2.4.2.22, 2.4.2.8), encoded by CMLODL_02955.
- H2O + Xanthosine 5'-phosphate -> Phosphate + Xanthosine in the cytosol. 5'-nucleotidase (XMP) (EC 3.1.3.5), encoded by CMLODL_01320 or CMLODL_02093.
- Hypoxanthine + 5-Phospho-alpha-D-ribose 1-diphosphate -> IMP + Diphosphate in the cytosol. Hypoxanthine phosphoribosyltransferase (Hypoxanthine) (EC 2.4.2.8), encoded by CMLODL_02955.
- Cytosine + H2O + H+ -> Ammonium + Uracil in the cytosol. Cytosine deaminase (EC 3.5.4.1), encoded by CMLODL_01069 or CMLODL_02286 or CMLODL_02640.
- 2 GTP -> Cyclic diguanosine monophosphate + 2 Diphosphate in the cytosol. Diguanylate cyclase, encoded by CMLODL_00514 or CMLODL_00627 or CMLODL_02666 or CMLODL_02903 or CMLODL_03089 or CMLODL_03896 or CMLODL_03987 or CMLODL_04849 or CMLODL_05021 or CMLODL_05434.
- GTP + H2O + H+ -> Ammonium + XTP in the cytosol. GTP amine hydrolysis (spontaneous), spontaneous (no gene).
- H2O + XTP -> H+ + Diphosphate + Xanthosine 5'-phosphate in the cytosol. Nucleoside triphosphate pyrophosphorylase (xtp) (EC 3.6.1.-, 3.6.1.66), encoded by CMLODL_03956.
- GTP -> 3',5'-Cyclic GMP + Diphosphate in the cytosol. Guanylate cyclase (EC 4.6.1.1, 4.6.1.2), encoded by CMLODL_02475 or CMLODL_02562 or CMLODL_04325 or CMLODL_04639 or CMLODL_05224.
- 3',5'-Cyclic GMP + H2O -> GMP + H+ in the cytosol. 3',5'-cyclic-nucleotide phosphodiesterase (EC 3.1.4.17, 3.1.4.35), encoded by CMLODL_05021.
- ATP + GMP <-> ADP + GDP in the cytosol. Guanylate kinase (GMP:ATP) (EC 2.7.4.8), encoded by CMLODL_03961.
- GMP + H2O -> Guanosine + Phosphate in the cytosol. 5'-nucleotidase (GMP) (EC 3.1.3.5), encoded by CMLODL_01320 or CMLODL_02093.
- Guanine + H2O + H+ -> Ammonium + Xanthine in the cytosol. Guanine deaminase (EC 3.5.4.3), encoded by CMLODL_01069 or CMLODL_01234 or CMLODL_03873.
- Guanine + 5-Phospho-alpha-D-ribose 1-diphosphate -> GMP + Diphosphate in the cytosol. Guanine phosphoribosyltransferase (EC 2.4.2.22, 2.4.2.7, 2.4.2.8), encoded by CMLODL_02955.
- 5-Phosphoguanylyl(3->5)guanosine + H2O -> 2 GMP + H+ in the cytosol. Linear diguanylate phosphodiesterase, no gene assigned.
- GDP + H2O -> GMP + H+ + Phosphate in the cytosol. Nucleoside diphosphatase  GDP (EC 3.6.1.42, 3.6.1.5, 3.6.1.6), encoded by CMLODL_05095.
- ATP + GDP <-> ADP + GTP in the cytosol. Nucleoside-diphosphate kinase (ATP:GDP) (EC 2.7.4.6), encoded by CMLODL_02830 or CMLODL_02979.
- ATP + UDP <-> ADP + UTP in the cytosol. Nucleoside-diphosphate kinase (ATP:UDP) (EC 2.7.4.6), encoded by CMLODL_02830 or CMLODL_02979.
- H2O + UTP -> H+ + Diphosphate + UMP in the cytosol. Nucleoside triphosphate pyrophosphorylase (utp) (EC 3.6.1.8, 3.6.1.9), encoded by CMLODL_02807.
- ATP + H+ + Nicotinate D-ribonucleotide <-> Deamino-NAD+ + Diphosphate in the cytosol. Nicotinate-nucleotide adenylyltransferase (EC 2.7.7.1, 2.7.7.18), encoded by CMLODL_02810.
- DCMP + H2O -> Deoxycytidine + Phosphate in the cytosol. 5'-nucleotidase (dCMP) (EC 3.1.3.5, 3.1.3.89), encoded by CMLODL_02093.
- CMP + H2O -> Cytidine + Phosphate in the cytosol. 5'-nucleotidase (CMP) (EC 3.1.3.5, 3.1.3.91), encoded by CMLODL_02093.
- AMP + H2O -> Adenosine + Phosphate in the cytosol. 5'-nucleotidase (AMP) (EC 3.1.3.5), encoded by CMLODL_00595 or CMLODL_01320 or CMLODL_02093.
- Adenosine + H2O + H+ -> Inosine + Ammonium in the cytosol. Adenosine deaminase (EC 3.5.4.4), encoded by CMLODL_01069 or CMLODL_01232.
- Adenosine + ATP -> ADP + AMP + H+ in the cytosol. Adenosine kinase (EC 2.7.1.20, 2.7.1.74), encoded by CMLODL_02830 or CMLODL_04206.
- GTP + H2O -> GDP + H+ + Phosphate in the cytosol. Nucleoside-triphosphatase (GTP) (EC 3.6.1.15, 3.6.1.5, 3.6.5.1, 3.6.5.2, 3.6.5.3, 3.6.5.4, 3.6.5.5, 3.6.5.6), encoded by CMLODL_00096 or CMLODL_00320 or CMLODL_01470 or CMLODL_02601 or CMLODL_02898 or CMLODL_02969 or CMLODL_04265 or (CMLODL_00096 and CMLODL_00297 and CMLODL_02264).
- GTP + H2O -> GMP + H+ + Diphosphate in the cytosol. Nucleoside triphosphate pyrophosphorylase (gtp) (EC 3.6.1.-, 3.6.1.8, 3.6.1.9), encoded by CMLODL_00699.
- ATP + H2O -> AMP + H+ + Diphosphate in the cytosol. Nucleoside triphosphate pyrophosphorylase (atp) (EC 3.6.1.8, 3.6.1.9), encoded by CMLODL_02613.
- H+ + Phosphoenolpyruvate + UDP -> Pyruvate + UTP in the cytosol. Pyruvate kinase(2) (EC 2.7.1.40), encoded by CMLODL_04785.
- GDP + H+ + Phosphoenolpyruvate -> GTP + Pyruvate in the cytosol. Pyruvate kinase(3) (EC 2.7.1.40), encoded by CMLODL_04785.
- ADP + Reduced thioredoxin -> DADP + H2O + Oxidized thioredoxin in the cytosol. Ribonucleoside-diphosphate reductase (ADP) (EC 1.17.4.1), encoded by CMLODL_01943 or CMLODL_02480 or (CMLODL_04204 and CMLODL_04205) or (CMLODL_02480 and CMLODL_04204 and CMLODL_04205) or (CMLODL_04204 and CMLODL_04205 and CMLODL_04594) or (CMLODL_04204 and CMLODL_04205 and CMLODL_04791).
- ATP + DAMP <-> ADP + DADP in the cytosol. Deoxyadenylate kinase (EC 2.7.4.11, 2.7.4.13, 2.7.4.3), encoded by CMLODL_02830.
- ATP + DADP <-> ADP + DATP in the cytosol. Nucleoside-diphosphate kinase (ATP:dADP) (EC 2.7.4.6), encoded by CMLODL_02830 or CMLODL_02979.
- DATP + H2O + H+ -> DITP(4-) + Ammonium in the cytosol. DATP amine hydrolysis (spontaneous), spontaneous (no gene).
- DITP(4-) + H2O -> DIMP C10H12N4O7P + H+ + Diphosphate in the cytosol. Nucleoside triphosphate pyrophosphorylase (ditp) (EC 3.6.1.-, 3.6.1.66), encoded by CMLODL_03956.
- DIMP C10H12N4O7P + H2O -> Deoxyinosine + Phosphate in the cytosol. 5'-nucleotidase (dIMP), encoded by CMLODL_02093.
- DATP + H2O -> DAMP + H+ + Diphosphate in the cytosol. Nucleoside triphosphate pyrophosphorylase (datp) (EC 3.6.1.19, 3.6.1.9), encoded by CMLODL_00739.
- DAMP + H2O -> Deoxyadenosine + Phosphate in the cytosol. 5'-nucleotidase (dAMP) (EC 3.1.3.5, 3.1.3.89), encoded by CMLODL_01320 or CMLODL_02093.
- Deoxyadenosine + H2O + H+ -> Deoxyinosine + Ammonium in the cytosol. Deoxyadenosine deaminase (EC 3.5.4.4), encoded by CMLODL_01232.
- ADP + Glutaredoxin (reduced) -> DADP + Glutaredoxin (oxidized) + H2O in the cytosol. Ribonucleoside-diphosphate reductase (ADP) (glutaredoxin), encoded by CMLODL_00517 or CMLODL_00717 or CMLODL_00757 or CMLODL_05065.
- GDP + Reduced thioredoxin -> DGDP + H2O + Oxidized thioredoxin in the cytosol. Ribonucleoside-diphosphate reductase (GDP) (EC 1.17.4.1), encoded by CMLODL_01943 or CMLODL_02480 or (CMLODL_04204 and CMLODL_04205) or (CMLODL_02480 and CMLODL_04204 and CMLODL_04205) or (CMLODL_04204 and CMLODL_04205 and CMLODL_04594) or (CMLODL_04204 and CMLODL_04205 and CMLODL_04791).
- ATP + DGMP <-> ADP + DGDP in the cytosol. Deoxyguanylate kinase (dGMP:ATP) (EC 2.7.4.12, 2.7.4.13, 2.7.4.8), encoded by CMLODL_03961.
- ATP + DGDP <-> ADP + DGTP in the cytosol. Nucleoside-diphosphate kinase (ATP:dGDP) (EC 2.7.4.6), encoded by CMLODL_02830 or CMLODL_02979.
- DGTP + H2O -> DGMP + H+ + Diphosphate in the cytosol. Nucleoside triphosphate pyrophosphorylase (dgtp) (EC 3.6.1.-, 3.6.1.19, 3.6.1.9), encoded by CMLODL_00699.
- DGMP + H2O -> Deoxyguanosine + Phosphate in the cytosol. 5'-nucleotidase (dGMP) (EC 3.1.3.5, 3.1.3.89), encoded by CMLODL_01320 or CMLODL_02093.
- DGTP + H2O -> Deoxyguanosine + Inorganic triphosphate in the cytosol. Nucleoside triphosphate tripolyhydrolase (EC 3.1.5.1), encoded by CMLODL_00654.
- GDP + Glutaredoxin (reduced) -> DGDP + Glutaredoxin (oxidized) + H2O in the cytosol. Ribonucleoside-diphosphate reductase (GDP) (glutaredoxin), encoded by CMLODL_00517 or CMLODL_00717 or CMLODL_00757 or CMLODL_05065.
- Reduced thioredoxin + UDP -> DUDP + H2O + Oxidized thioredoxin in the cytosol. Ribonucleoside-diphosphate reductase (UDP) (EC 1.17.4.1), encoded by CMLODL_01943 or CMLODL_02480 or (CMLODL_04204 and CMLODL_04205) or (CMLODL_02480 and CMLODL_04204 and CMLODL_04205) or (CMLODL_04204 and CMLODL_04205 and CMLODL_04594) or (CMLODL_04204 and CMLODL_04205 and CMLODL_04791).
- ATP + DUDP <-> ADP + DUTP in the cytosol. Nucleoside-diphosphate kinase (ATP:dUDP) (EC 2.7.4.6), encoded by CMLODL_02830 or CMLODL_02979.
- DUTP + H2O -> DUMP + H+ + Diphosphate in the cytosol. DUTP diphosphatase (EC 3.6.1.-, 3.6.1.23, 3.6.1.9), encoded by CMLODL_01543.
- DUMP + H2O -> Deoxyuridine + Phosphate in the cytosol. 5'-nucleotidase (dUMP) (EC 3.1.3.5, 3.1.3.89), encoded by CMLODL_02093.
- ATP + Deoxyuridine -> ADP + DUMP + H+ in the cytosol. Deoxyuridine kinase (ATP:Deoxyuridine) (EC 2.7.1.145, 2.7.1.21), no gene assigned.
- DUMP + 5,10-Methylenetetrahydrofolate -> 7,8-Dihydrofolate + DTMP in the cytosol. Thymidylate synthase (EC 2.1.1.45), encoded by CMLODL_01767.
- ATP + DTMP <-> ADP + DTDP in the cytosol. DTMP kinase (EC 2.7.4.12, 2.7.4.13, 2.7.4.9), encoded by CMLODL_02708.
- ATP + DTDP <-> ADP + DTTP in the cytosol. Nucleoside-diphosphate kinase (ATP:dTDP) (EC 2.7.4.6), encoded by CMLODL_02830 or CMLODL_02979.
- DTTP + H2O -> DTMP + H+ + Diphosphate in the cytosol. Nucleoside triphosphate pyrophosphorylase (dttp) (EC 3.6.1.19, 3.6.1.9), encoded by CMLODL_02807.
- DTMP + H2O -> Phosphate + Thymidine in the cytosol. 5'-nucleotidase (dTMP) (EC 3.1.3.35, 3.1.3.5, 3.1.3.89), encoded by CMLODL_02093.
- Phosphate + Thymidine <-> 2-Deoxy-D-ribose 1-phosphate + Thymine in the cytosol. Thymidine phosphorylase (EC 2.4.2.2, 2.4.2.4), no gene assigned.
- DTDP + H+ + Phosphoenolpyruvate -> DTTP + Pyruvate in the cytosol. RE2954, encoded by CMLODL_04785.
- ATP + DUMP <-> ADP + DUDP in the cytosol. Uridylate kinase (dUMP) (EC 2.7.4.13, 2.7.4.4, 2.7.4.9), encoded by CMLODL_02708 or CMLODL_03021.
- Glutaredoxin (reduced) + UDP -> DUDP + Glutaredoxin (oxidized) + H2O in the cytosol. Ribonucleoside-diphosphate reductase (UDP) (glutaredoxin), encoded by CMLODL_00517 or CMLODL_00717 or CMLODL_00757 or CMLODL_05065.
- DCTP + H2O + H+ -> DUTP + Ammonium in the cytosol. DCTP deaminase (EC 3.5.4.13), encoded by CMLODL_01247.
- ATP + CDP <-> ADP + CTP in the cytosol. Nucleoside-diphosphate kinase (ATP:CDP) (EC 2.7.4.6), encoded by CMLODL_02830 or CMLODL_02979.
- CTP + H2O -> CDP + H+ + Phosphate in the cytosol. Nucleoside-triphosphatase (CTP) (EC 3.6.1.15, 3.6.1.5), encoded by CMLODL_01470 or CMLODL_03957.
- CDP + H+ + Phosphoenolpyruvate -> CTP + Pyruvate in the cytosol. Pyruvate kinase(4) (EC 2.7.1.40), encoded by CMLODL_04785.
- CDP + Reduced thioredoxin -> DCDP + H2O + Oxidized thioredoxin in the cytosol. Ribonucleoside-diphosphate reductase (CDP) (EC 1.17.4.1), encoded by CMLODL_01943 or CMLODL_02480 or (CMLODL_04204 and CMLODL_04205) or (CMLODL_02480 and CMLODL_04204 and CMLODL_04205) or (CMLODL_04204 and CMLODL_04205 and CMLODL_04594) or (CMLODL_04204 and CMLODL_04205 and CMLODL_04791).
- ATP + DCDP <-> ADP + DCTP in the cytosol. Nucleoside-diphosphate kinase (ATP:dCDP) (EC 2.7.4.6), encoded by CMLODL_02830 or CMLODL_02979.
- CDP + Glutaredoxin (reduced) -> DCDP + Glutaredoxin (oxidized) + H2O in the cytosol. Ribonucleoside-diphosphate reductase (CDP) (glutaredoxin), encoded by CMLODL_00517 or CMLODL_00717 or CMLODL_00757 or CMLODL_05065.

Genes: CMLODL_02093, CMLODL_01069, CMLODL_01232, CMLODL_02830, CMLODL_00813, CMLODL_02219, CMLODL_02562, CMLODL_02643, CMLODL_05224, CMLODL_04206, CMLODL_03355, CMLODL_05285, CMLODL_04428, CMLODL_01250, CMLODL_03988, CMLODL_04171, CMLODL_02286, CMLODL_02640, CMLODL_01247, CMLODL_03961, CMLODL_00514, CMLODL_00627, CMLODL_02666, CMLODL_02903, CMLODL_03089, CMLODL_03896, CMLODL_03987, CMLODL_04849, CMLODL_05021, CMLODL_05434, CMLODL_02708, CMLODL_01543, CMLODL_02475, CMLODL_04325, CMLODL_04639, CMLODL_01234, CMLODL_03873, CMLODL_02955, CMLODL_01716, CMLODL_03329, CMLODL_03331, CMLODL_05173, CMLODL_01224, CMLODL_01225, CMLODL_05174, CMLODL_05095, CMLODL_02979, CMLODL_02810, CMLODL_01320, CMLODL_00595, CMLODL_01470, CMLODL_00096, CMLODL_00320, CMLODL_02601, CMLODL_02898, CMLODL_02969, CMLODL_04265, CMLODL_00297, CMLODL_02264, CMLODL_03957, CMLODL_00699, CMLODL_03956, CMLODL_00739, CMLODL_02613, CMLODL_02807, CMLODL_00654, CMLODL_04785, CMLODL_01943, CMLODL_02480, CMLODL_04204, CMLODL_04205, CMLODL_04594, CMLODL_04791, CMLODL_00517, CMLODL_00717, CMLODL_00757, CMLODL_05065, CMLODL_01767, CMLODL_03021, CMLODL_00805, CMLODL_01192, CMLODL_04147, CMLODL_03111